One subsystem of modelSbo (franciscozorrilla/Chalmers-iGEM2018), a genome-scale metabolic model of an organism or community that the file does not name: 331 reactions and 36 genes (part 3 of 3).

208. dihydroxyacetone phosphate acyltransferase (18:0), lipid particle, EC 2.3.1.15, 2.3.1.42
   dihydroxyacetone phosphate + stearoyl-CoA -> CoA + acylglycerone phosphate (18:0)  (lipid particle)
   Genes: KQC42568.1 or KQC45408.1
   Note: Reaction included by getModelFromHomology

209. dihydroxyacetone phosphate acyltransferase (18:1), lipid particle, EC 2.3.1.15, 2.3.1.42
   dihydroxyacetone phosphate + oleoyl-CoA -> CoA + acylglycerone phosphate (18:1)  (lipid particle)
   Genes: KQC42568.1 or KQC45408.1
   Note: Reaction included by getModelFromHomology

210. DGPP phosphatase (1-16:0, 2-16:1), vacuolar membrane, EC 3.1.3.4, 3.1.3.81
   H2O + 1,2-diacylglycerol 3-diphosphate (1-16:0, 2-16:1) -> phosphatidate (1-16:0, 2-16:1) + phosphate + H+  (vacuolar membrane)
   Genes: KQC44708.1
   Note: Reaction included by getModelFromHomology

211. PA phosphatase (1-16:0, 2-16:1), vacuolar membrane, EC 3.1.3.4, 3.1.3.81
   phosphatidate (1-16:0, 2-16:1) + H2O -> phosphate + diglyceride (1-16:0, 2-16:1)  (vacuolar membrane)
   Genes: KQC44708.1
   Note: Reaction included by getModelFromHomology

212. DGPP phosphatase (1-16:1, 2-16:1), vacuolar membrane, EC 3.1.3.4, 3.1.3.81
   H2O + 1,2-diacylglycerol 3-diphosphate (1-16:1, 2-16:1) -> phosphate + phosphatidate (1-16:1, 2-16:1) + H+  (vacuolar membrane)
   Genes: KQC44708.1
   Note: Reaction included by getModelFromHomology

213. PA phosphatase (1-16:1, 2-16:1), vacuolar membrane, EC 3.1.3.4, 3.1.3.81
   H2O + phosphatidate (1-16:1, 2-16:1) -> phosphate + diglyceride (1-16:1, 2-16:1)  (vacuolar membrane)
   Genes: KQC44708.1
   Note: Reaction included by getModelFromHomology

214. DGPP phosphatase (1-18:0, 2-16:1), vacuolar membrane, EC 3.1.3.4, 3.1.3.81
   H2O + 1,2-diacylglycerol 3-diphosphate (1-18:0, 2-16:1) -> phosphate + phosphatidate (1-18:0, 2-16:1) + H+  (vacuolar membrane)
   Genes: KQC44708.1
   Note: Reaction included by getModelFromHomology

215. PA phosphatase (1-18:0, 2-16:1), vacuolar membrane, EC 3.1.3.4, 3.1.3.81
   H2O + phosphatidate (1-18:0, 2-16:1) -> phosphate + diglyceride (1-18:0, 2-16:1)  (vacuolar membrane)
   Genes: KQC44708.1
   Note: Reaction included by getModelFromHomology

216. DGPP phosphatase (1-18:1, 2-16:1), vacuolar membrane, EC 3.1.3.4, 3.1.3.81
   H2O + 1,2-diacylglycerol 3-diphosphate (1-18:1, 2-16:1) -> phosphate + phosphatidate (1-18:1, 2-16:1) + H+  (vacuolar membrane)
   Genes: KQC44708.1
   Note: Reaction included by getModelFromHomology

217. PA phosphatase (1-18:1, 2-16:1), vacuolar membrane, EC 3.1.3.4, 3.1.3.81
   H2O + phosphatidate (1-18:1, 2-16:1) -> phosphate + diglyceride (1-18:1, 2-16:1)  (vacuolar membrane)
   Genes: KQC44708.1
   Note: Reaction included by getModelFromHomology

218. DGPP phosphatase (1-16:0, 2-18:1), vacuolar membrane, EC 3.1.3.4, 3.1.3.81
   H2O + 1,2-diacylglycerol 3-diphosphate (1-16:0, 2-18:1) -> phosphate + phosphatidate (1-16:0, 2-18:1) + H+  (vacuolar membrane)
   Genes: KQC44708.1
   Note: Reaction included by getModelFromHomology

219. PA phosphatase (1-16:0, 2-18:1), vacuolar membrane, EC 3.1.3.4, 3.1.3.81
   H2O + phosphatidate (1-16:0, 2-18:1) -> phosphate + diglyceride (1-16:0, 2-18:1)  (vacuolar membrane)
   Genes: KQC44708.1
   Note: Reaction included by getModelFromHomology

220. DGPP phosphatase (1-16:1, 2-18:1), vacuolar membrane, EC 3.1.3.4, 3.1.3.81
   H2O + 1,2-diacylglycerol 3-diphosphate (1-16:1, 2-18:1) -> phosphate + phosphatidate (1-16:1, 2-18:1) + H+  (vacuolar membrane)
   Genes: KQC44708.1
   Note: Reaction included by getModelFromHomology

221. PA phosphatase (1-16:1, 2-18:1), vacuolar membrane, EC 3.1.3.4, 3.1.3.81
   H2O + phosphatidate (1-16:1, 2-18:1) -> phosphate + diglyceride (1-16:1, 2-18:1)  (vacuolar membrane)
   Genes: KQC44708.1
   Note: Reaction included by getModelFromHomology

222. DGPP phosphatase (1-18:0, 2-18:1), vacuolar membrane, EC 3.1.3.4, 3.1.3.81
   H2O + 1,2-diacylglycerol 3-diphosphate (1-18:0, 2-18:1) -> phosphate + phosphatidate (1-18:0, 2-18:1) + H+  (vacuolar membrane)
   Genes: KQC44708.1
   Note: Reaction included by getModelFromHomology

223. PA phosphatase (1-18:0, 2-18:1), vacuolar membrane, EC 3.1.3.4, 3.1.3.81
   H2O + phosphatidate (1-18:0, 2-18:1) -> phosphate + diglyceride (1-18:0, 2-18:1)  (vacuolar membrane)
   Genes: KQC44708.1
   Note: Reaction included by getModelFromHomology

224. DGPP phosphatase (1-18:1, 2-18:1), vacuolar membrane, EC 3.1.3.4, 3.1.3.81
   H2O + 1,2-diacylglycerol 3-diphosphate (1-18:1, 2-18:1) -> phosphate + phosphatidate (1-18:1, 2-18:1) + H+  (vacuolar membrane)
   Genes: KQC44708.1
   Note: Reaction included by getModelFromHomology

225. PA phosphatase (1-18:1, 2-18:1), vacuolar membrane, EC 3.1.3.4, 3.1.3.81
   H2O + phosphatidate (1-18:1, 2-18:1) -> phosphate + diglyceride (1-18:1, 2-18:1)  (vacuolar membrane)
   Genes: KQC44708.1
   Note: Reaction included by getModelFromHomology

226. lysoPA phosphatase (16:0), vacuolar membrane, EC 3.1.3.4, 3.1.3.81
   H2O + 1-acyl-sn-glycerol 3-phosphate (16:0) -> phosphate + 1-monoglyceride (16:0)  (vacuolar membrane)
   Genes: KQC44708.1
   Note: Reaction included by getModelFromHomology

227. lysoPA phosphatase (16:1), vacuolar membrane, EC 3.1.3.4, 3.1.3.81
   H2O + 1-acyl-sn-glycerol 3-phosphate (16:1) -> phosphate + 1-monoglyceride (16:1)  (vacuolar membrane)
   Genes: KQC44708.1
   Note: Reaction included by getModelFromHomology

228. lysoPA phosphatase (18:0), vacuolar membrane, EC 3.1.3.4, 3.1.3.81
   H2O + 1-acyl-sn-glycerol 3-phosphate (18:0) -> phosphate + 1-monoglyceride (18:0)  (vacuolar membrane)
   Genes: KQC44708.1
   Note: Reaction included by getModelFromHomology

229. lysoPA phosphatase (18:1), vacuolar membrane, EC 3.1.3.4, 3.1.3.81
   H2O + 1-acyl-sn-glycerol 3-phosphate (18:1) -> phosphate + 1-monoglyceride (18:1)  (vacuolar membrane)
   Genes: KQC44708.1
   Note: Reaction included by getModelFromHomology

230. DAG lipase (1-16:0, 2-18:1), mitochondrion, EC 3.1.1.3
   H2O + diglyceride (1-16:0, 2-18:1) -> H+ + 1-monoglyceride (16:0) + oleate  (mitochondrion)
   Genes: KQC44918.1
   Note: Reaction included by getModelFromHomology

231. DAG lipase (1-16:1, 2-18:1), mitochondrion, EC 3.1.1.3
   H2O + diglyceride (1-16:1, 2-18:1) -> H+ + oleate + 1-monoglyceride (16:1)  (mitochondrion)
   Genes: KQC44918.1
   Note: Reaction included by getModelFromHomology

232. DAG lipase (1-18:0, 2-18:1), mitochondrion, EC 3.1.1.3
   H2O + diglyceride (1-18:0, 2-18:1) -> H+ + oleate + 1-monoglyceride (18:0)  (mitochondrion)
   Genes: KQC44918.1
   Note: Reaction included by getModelFromHomology

233. DAG lipase (1-18:1, 2-18:1), mitochondrion, EC 3.1.1.3
   H2O + diglyceride (1-18:1, 2-18:1) -> H+ + oleate + 1-monoglyceride (18:1)  (mitochondrion)
   Genes: KQC44918.1
   Note: Reaction included by getModelFromHomology

234. PC phospholipase A2 (1-16:0, 2-16:1), lipid particle, EC 3.1.1.3
   H2O + phosphatidylcholine (1-16:0, 2-16:1) -> H+ + palmitoleate + 1-acylglycerophosphocholine (16:0)  (lipid particle)
   Genes: KQC41069.1 or KQC42546.1
   Note: Reaction included by getModelFromHomology

235. PC phospholipase A2 (1-16:1, 2-16:1), lipid particle, EC 3.1.1.3
   H2O + phosphatidylcholine (1-16:1, 2-16:1) -> H+ + palmitoleate + 1-acylglycerophosphocholine (16:1)  (lipid particle)
   Genes: KQC41069.1 or KQC42546.1
   Note: Reaction included by getModelFromHomology

236. PC phospholipase A2 (1-18:0, 2-16:1), lipid particle, EC 3.1.1.3
   H2O + phosphatidylcholine (1-18:0, 2-16:1) -> H+ + palmitoleate + 1-acylglycerophosphocholine (18:0)  (lipid particle)
   Genes: KQC41069.1 or KQC42546.1
   Note: Reaction included by getModelFromHomology

237. PC phospholipase A2 (1-18:1, 2-16:1), lipid particle, EC 3.1.1.3
   H2O + phosphatidylcholine (1-18:1, 2-16:1) -> H+ + palmitoleate + 1-acylglycerophosphocholine (18:1)  (lipid particle)
   Genes: KQC41069.1 or KQC42546.1
   Note: Reaction included by getModelFromHomology

238. PC phospholipase A2 (1-16:0, 2-18:1), lipid particle, EC 3.1.1.3
   H2O + phosphatidylcholine (1-16:0, 2-18:1) -> H+ + oleate + 1-acylglycerophosphocholine (16:0)  (lipid particle)
   Genes: KQC41069.1 or KQC42546.1
   Note: Reaction included by getModelFromHomology

239. PC phospholipase A2 (1-16:1, 2-18:1), lipid particle, EC 3.1.1.3
   H2O + phosphatidylcholine (1-16:1, 2-18:1) -> H+ + oleate + 1-acylglycerophosphocholine (16:1)  (lipid particle)
   Genes: KQC41069.1 or KQC42546.1
   Note: Reaction included by getModelFromHomology

240. PC phospholipase A2 (1-18:0, 2-18:1), lipid particle, EC 3.1.1.3
   H2O + phosphatidylcholine (1-18:0, 2-18:1) -> H+ + oleate + 1-acylglycerophosphocholine (18:0)  (lipid particle)
   Genes: KQC41069.1 or KQC42546.1
   Note: Reaction included by getModelFromHomology

241. PC phospholipase A2 (1-18:1, 2-18:1), lipid particle, EC 3.1.1.3
   H2O + phosphatidylcholine (1-18:1, 2-18:1) -> H+ + oleate + 1-acylglycerophosphocholine (18:1)  (lipid particle)
   Genes: KQC41069.1 or KQC42546.1
   Note: Reaction included by getModelFromHomology

242. PE phospholipase A2 (1-16:0, 2-16:1), lipid particle, EC 3.1.1.3
   H2O + phosphatidylethanolamine (1-16:0, 2-16:1) -> H+ + palmitoleate + 1-acylglycerophosphoethanolamine (16:0)  (lipid particle)
   Genes: KQC41069.1 or KQC42546.1
   Note: Reaction included by getModelFromHomology

243. lysoPE (1-16:0) oleoyl-CoA acyltransferase, lipid particle, EC 3.1.1.3
   oleoyl-CoA + 1-acylglycerophosphoethanolamine (16:0) -> CoA + phosphatidylethanolamine (1-16:0, 2-18:1)  (lipid particle)
   Genes: KQC42058.1
   Note: Reaction included by getModelFromHomology

244. PE phospholipase A2 (1-16:0, 2-18:1), lipid particle, EC 3.1.1.3
   H2O + phosphatidylethanolamine (1-16:0, 2-18:1) -> H+ + oleate + 1-acylglycerophosphoethanolamine (16:0)  (lipid particle)
   Genes: KQC41069.1 or KQC42546.1
   Note: Reaction included by getModelFromHomology

245. PE phospholipase A2 (1-16:1, 2-16:1), lipid particle, EC 3.1.1.3
   H2O + phosphatidylethanolamine (1-16:1, 2-16:1) -> H+ + palmitoleate + 1-acylglycerophosphoethanolamine (16:1)  (lipid particle)
   Genes: KQC41069.1 or KQC42546.1
   Note: Reaction included by getModelFromHomology

246. lysoPE (1-16:1) oleoyl-CoA acyltransferase, lipid particle, EC 3.1.1.3
   oleoyl-CoA + 1-acylglycerophosphoethanolamine (16:1) -> CoA + phosphatidylethanolamine (1-16:1, 2-18:1)  (lipid particle)
   Genes: KQC42058.1
   Note: Reaction included by getModelFromHomology

247. PE phospholipase A2 (1-16:1, 2-18:1), lipid particle, EC 3.1.1.3
   H2O + phosphatidylethanolamine (1-16:1, 2-18:1) -> H+ + oleate + 1-acylglycerophosphoethanolamine (16:1)  (lipid particle)
   Genes: KQC41069.1 or KQC42546.1
   Note: Reaction included by getModelFromHomology

248. PE phospholipase A2 (1-18:0, 2-16:1), lipid particle, EC 3.1.1.3
   H2O + phosphatidylethanolamine (1-18:0, 2-16:1) -> H+ + palmitoleate + 1-acylglycerophosphoethanolamine (18:0)  (lipid particle)
   Genes: KQC41069.1 or KQC42546.1
   Note: Reaction included by getModelFromHomology

249. lysoPE (1-18:0) oleoyl-CoA acyltransferase, lipid particle, EC 3.1.1.3
   oleoyl-CoA + 1-acylglycerophosphoethanolamine (18:0) -> CoA + phosphatidylethanolamine (1-18:0, 2-18:1)  (lipid particle)
   Genes: KQC42058.1
   Note: Reaction included by getModelFromHomology

250. PE phospholipase A2 (1-18:0, 2-18:1), lipid particle, EC 3.1.1.3
   H2O + phosphatidylethanolamine (1-18:0, 2-18:1) -> H+ + oleate + 1-acylglycerophosphoethanolamine (18:0)  (lipid particle)
   Genes: KQC41069.1 or KQC42546.1
   Note: Reaction included by getModelFromHomology

251. PE phospholipase A2 (1-18:1, 2-16:1), lipid particle, EC 3.1.1.3
   H2O + phosphatidylethanolamine (1-18:1, 2-16:1) -> H+ + palmitoleate + 1-acylglycerophosphoethanolamine (18:1)  (lipid particle)
   Genes: KQC41069.1 or KQC42546.1
   Note: Reaction included by getModelFromHomology

252. lysoPE (1-18:1) oleoyl-CoA acyltransferase, lipid particle, EC 3.1.1.3
   oleoyl-CoA + 1-acylglycerophosphoethanolamine (18:1) -> CoA + phosphatidylethanolamine (1-18:1, 2-18:1)  (lipid particle)
   Genes: KQC42058.1
   Note: Reaction included by getModelFromHomology

253. PE phospholipase A2 (1-18:1, 2-18:1), lipid particle, EC 3.1.1.3
   H2O + phosphatidylethanolamine (1-18:1, 2-18:1) -> H+ + oleate + 1-acylglycerophosphoethanolamine (18:1)  (lipid particle)
   Genes: KQC41069.1 or KQC42546.1
   Note: Reaction included by getModelFromHomology

254. glycerol kinase, EC 2.7.1.30
   ATP + glycerol -> ADP + glycerol 3-phosphate + H+  (cytoplasm)
   Genes: KQC43604.1
   Note: Reaction included by getModelFromHomology

255. glycerol-3-phosphatase, EC 3.1.3.21
   glycerol 3-phosphate + H2O -> glycerol + phosphate  (cytoplasm)
   Genes: KQC43262.1 or KQC43528.1 or KQC43529.1 or KQC44376.1
   Note: Reaction included by getModelFromHomology

256. diacylglycerol acyltransferase (1-16:0, 2-16:1, 3-16:0), lipid particle, EC 2.3.1.20, 2.3.1.22
   palmitoyl-CoA + diglyceride (1-16:0, 2-16:1) -> CoA + triglyceride (1-16:0, 2-16:1, 3-16:0)  (lipid particle)
   Genes: KQC40924.1
   Note: Reaction included by getModelFromHomology

257. TAG lipase (1-16:0, 2-16:1, 3-16:0), lipid particle, EC 3.1.1.-, 3.1.1.3
   triglyceride (1-16:0, 2-16:1, 3-16:0) + H2O -> H+ + palmitate + diglyceride (1-16:0, 2-16:1)  (lipid particle)
   Genes: KQC41069.1 or KQC42058.1 or KQC42546.1 or KQC45218.1 or KQC45605.1
   Note: Reaction included by getModelFromHomology

258. diacylglycerol acyltransferase (1-16:0, 2-16:1, 3-16:1), lipid particle, EC 2.3.1.20, 2.3.1.22
   palmitoleoyl-CoA(4-) + diglyceride (1-16:0, 2-16:1) -> CoA + triglyceride (1-16:0, 2-16:1, 3-16:1)  (lipid particle)
   Genes: KQC40924.1
   Note: Reaction included by getModelFromHomology

259. TAG lipase (1-16:0, 2-16:1, 3-16:1), lipid particle, EC 3.1.1.-, 3.1.1.3
   triglyceride (1-16:0, 2-16:1, 3-16:1) + H2O -> H+ + palmitoleate + diglyceride (1-16:0, 2-16:1)  (lipid particle)
   Genes: KQC41069.1 or KQC42058.1 or KQC42546.1 or KQC45605.1
   Note: Reaction included by getModelFromHomology

260. diacylglycerol acyltransferase (1-16:0, 2-16:1, 3-18:0), lipid particle, EC 2.3.1.20, 2.3.1.22
   stearoyl-CoA + diglyceride (1-16:0, 2-16:1) -> CoA + triglyceride (1-16:0, 2-16:1, 3-18:0)  (lipid particle)
   Genes: KQC40924.1
   Note: Reaction included by getModelFromHomology

261. TAG lipase (1-16:0, 2-16:1, 3-18:0), lipid particle, EC 3.1.1.-, 3.1.1.3
   triglyceride (1-16:0, 2-16:1, 3-18:0) + H2O -> H+ + stearate + diglyceride (1-16:0, 2-16:1)  (lipid particle)
   Genes: KQC41069.1 or KQC42058.1 or KQC42546.1 or KQC45605.1
   Note: Reaction included by getModelFromHomology

262. diacylglycerol acyltransferase (1-16:0, 2-16:1, 3-18:1), lipid particle, EC 2.3.1.20, 2.3.1.22
   oleoyl-CoA + diglyceride (1-16:0, 2-16:1) -> CoA + triglyceride (1-16:0, 2-16:1, 3-18:1)  (lipid particle)
   Genes: KQC40924.1
   Note: Reaction included by getModelFromHomology

263. TAG lipase (1-16:0, 2-16:1, 3-18:1), lipid particle, EC 3.1.1.-, 3.1.1.3
   triglyceride (1-16:0, 2-16:1, 3-18:1) + H2O -> H+ + oleate + diglyceride (1-16:0, 2-16:1)  (lipid particle)
   Genes: KQC41069.1 or KQC42058.1 or KQC42546.1 or KQC45605.1
   Note: Reaction included by getModelFromHomology

264. DAG lipase (1-16:0, 2-16:1), lipid particle, EC 3.1.1.3
   diglyceride (1-16:0, 2-16:1) + H2O -> H+ + palmitoleate + 1-monoglyceride (16:0)  (lipid particle)
   Genes: KQC42058.1
   Note: Reaction included by getModelFromHomology

265. MAG lipase (1-16:0), lipid particle, EC 3.1.1.23
   H2O + 1-monoglyceride (16:0) -> H+ + palmitate + glycerol  (lipid particle)
   Genes: KQC42716.1
   Note: Reaction included by getModelFromHomology

266. diacylglycerol acyltransferase (1-16:0, 2-18:1, 3-16:0), lipid particle, EC 2.3.1.20, 2.3.1.22
   palmitoyl-CoA + diglyceride (1-16:0, 2-18:1) -> CoA + triglyceride (1-16:0, 2-18:1, 3-16:0)  (lipid particle)
   Genes: KQC40924.1
   Note: Reaction included by getModelFromHomology

267. TAG lipase (1-16:0, 2-18:1, 3-16:0), lipid particle, EC 3.1.1.-, 3.1.1.3
   triglyceride (1-16:0, 2-18:1, 3-16:0) + H2O -> H+ + palmitate + diglyceride (1-16:0, 2-18:1)  (lipid particle)
   Genes: KQC41069.1 or KQC42058.1 or KQC42546.1 or KQC45605.1
   Note: Reaction included by getModelFromHomology

268. diacylglycerol acyltransferase (1-16:0, 2-18:1, 3-16:1), lipid particle, EC 2.3.1.20, 2.3.1.22
   palmitoleoyl-CoA(4-) + diglyceride (1-16:0, 2-18:1) -> CoA + triglyceride (1-16:0, 2-18:1, 3-16:1)  (lipid particle)
   Genes: KQC40924.1
   Note: Reaction included by getModelFromHomology

269. TAG lipase (1-16:0, 2-18:1, 3-16:1), lipid particle, EC 3.1.1.-, 3.1.1.3
   triglyceride (1-16:0, 2-18:1, 3-16:1) + H2O -> H+ + palmitoleate + diglyceride (1-16:0, 2-18:1)  (lipid particle)
   Genes: KQC41069.1 or KQC42058.1 or KQC42546.1 or KQC45605.1
   Note: Reaction included by getModelFromHomology

270. diacylglycerol acyltransferase (1-16:0, 2-18:1, 3-18:0), lipid particle, EC 2.3.1.20, 2.3.1.22
   stearoyl-CoA + diglyceride (1-16:0, 2-18:1) -> CoA + triglyceride (1-16:0, 2-18:1, 3-18:0)  (lipid particle)
   Genes: KQC40924.1
   Note: Reaction included by getModelFromHomology

271. TAG lipase (1-16:0, 2-18:1, 3-18:0), lipid particle, EC 3.1.1.-, 3.1.1.3
   triglyceride (1-16:0, 2-18:1, 3-18:0) + H2O -> H+ + stearate + diglyceride (1-16:0, 2-18:1)  (lipid particle)
   Genes: KQC41069.1 or KQC42058.1 or KQC42546.1 or KQC45605.1
   Note: Reaction included by getModelFromHomology

272. diacylglycerol acyltransferase (1-16:0, 2-18:1, 3-18:1), lipid particle, EC 2.3.1.20, 2.3.1.22
   oleoyl-CoA + diglyceride (1-16:0, 2-18:1) -> CoA + triglyceride (1-16:0, 2-18:1, 3-18:1)  (lipid particle)
   Genes: KQC40924.1
   Note: Reaction included by getModelFromHomology

273. TAG lipase (1-16:0, 2-18:1, 3-18:1), lipid particle, EC 3.1.1.-, 3.1.1.3
   triglyceride (1-16:0, 2-18:1, 3-18:1) + H2O -> H+ + oleate + diglyceride (1-16:0, 2-18:1)  (lipid particle)
   Genes: KQC41069.1 or KQC42058.1 or KQC42546.1 or KQC45605.1
   Note: Reaction included by getModelFromHomology

274. DAG lipase (1-16:0, 2-18:1), lipid particle, EC 3.1.1.3
   diglyceride (1-16:0, 2-18:1) + H2O -> H+ + oleate + 1-monoglyceride (16:0)  (lipid particle)
   Genes: KQC42058.1
   Note: Reaction included by getModelFromHomology

275. diacylglycerol acyltransferase (1-16:1, 2-16:1, 3-16:0), lipid particle, EC 2.3.1.20, 2.3.1.22
   palmitoyl-CoA + diglyceride (1-16:1, 2-16:1) -> CoA + triglyceride (1-16:1, 2-16:1, 3-16:0)  (lipid particle)
   Genes: KQC40924.1
   Note: Reaction included by getModelFromHomology

276. TAG lipase (1-16:1, 2-16:1, 3-16:0), lipid particle, EC 3.1.1.-, 3.1.1.3
   triglyceride (1-16:1, 2-16:1, 3-16:0) + H2O -> H+ + palmitate + diglyceride (1-16:1, 2-16:1)  (lipid particle)
   Genes: KQC41069.1 or KQC42058.1 or KQC42546.1 or KQC45605.1
   Note: Reaction included by getModelFromHomology

277. diacylglycerol acyltransferase (1-16:1, 2-16:1, 3-16:1), lipid particle, EC 2.3.1.20, 2.3.1.22
   palmitoleoyl-CoA(4-) + diglyceride (1-16:1, 2-16:1) -> CoA + triglyceride (1-16:1, 2-16:1, 3-16:1)  (lipid particle)
   Genes: KQC40924.1
   Note: Reaction included by getModelFromHomology

278. TAG lipase (1-16:1, 2-16:1, 3-16:1), lipid particle, EC 3.1.1.-, 3.1.1.3
   triglyceride (1-16:1, 2-16:1, 3-16:1) + H2O -> H+ + palmitoleate + diglyceride (1-16:1, 2-16:1)  (lipid particle)
   Genes: KQC41069.1 or KQC42058.1 or KQC42546.1 or KQC45605.1
   Note: Reaction included by getModelFromHomology

279. diacylglycerol acyltransferase (1-16:1, 2-16:1, 3-18:0), lipid particle, EC 2.3.1.20, 2.3.1.22
   stearoyl-CoA + diglyceride (1-16:1, 2-16:1) -> CoA + triglyceride (1-16:1, 2-16:1, 3-18:0)  (lipid particle)
   Genes: KQC40924.1
   Note: Reaction included by getModelFromHomology

280. TAG lipase (1-16:1, 2-16:1, 3-18:0), lipid particle, EC 3.1.1.-, 3.1.1.3
   triglyceride (1-16:1, 2-16:1, 3-18:0) + H2O -> H+ + stearate + diglyceride (1-16:1, 2-16:1)  (lipid particle)
   Genes: KQC41069.1 or KQC42058.1 or KQC42546.1 or KQC45605.1
   Note: Reaction included by getModelFromHomology

281. diacylglycerol acyltransferase (1-16:1, 2-16:1, 3-18:1), lipid particle, EC 2.3.1.20, 2.3.1.22
   oleoyl-CoA + diglyceride (1-16:1, 2-16:1) -> CoA + triglyceride (1-16:1, 2-16:1, 3-18:1)  (lipid particle)
   Genes: KQC40924.1
   Note: Reaction included by getModelFromHomology

282. TAG lipase (1-16:1, 2-16:1, 3-18:1), lipid particle, EC 3.1.1.-, 3.1.1.3
   triglyceride (1-16:1, 2-16:1, 3-18:1) + H2O -> H+ + oleate + diglyceride (1-16:1, 2-16:1)  (lipid particle)
   Genes: KQC41069.1 or KQC42058.1 or KQC42546.1 or KQC45605.1
   Note: Reaction included by getModelFromHomology

283. DAG lipase (1-16:1, 2-16:1), lipid particle, EC 3.1.1.3
   diglyceride (1-16:1, 2-16:1) + H2O -> H+ + palmitoleate + 1-monoglyceride (16:1)  (lipid particle)
   Genes: KQC42058.1 or KQC45218.1
   Note: Reaction included by getModelFromHomology

284. MAG lipase (1-16:1), lipid particle, EC 3.1.1.23
   H2O + 1-monoglyceride (16:1) -> H+ + palmitoleate + glycerol  (lipid particle)
   Genes: KQC42716.1
   Note: Reaction included by getModelFromHomology

285. diacylglycerol acyltransferase (1-16:1, 2-18:1, 3-16:0), lipid particle, EC 2.3.1.20, 2.3.1.22
   palmitoyl-CoA + diglyceride (1-16:1, 2-18:1) -> CoA + triglyceride (1-16:1, 2-18:1, 3-16:0)  (lipid particle)
   Genes: KQC40924.1
   Note: Reaction included by getModelFromHomology

286. TAG lipase (1-16:1, 2-18:1, 3-16:0), lipid particle, EC 3.1.1.-, 3.1.1.3
   triglyceride (1-16:1, 2-18:1, 3-16:0) + H2O -> H+ + palmitate + diglyceride (1-16:1, 2-18:1)  (lipid particle)
   Genes: KQC41069.1 or KQC42058.1 or KQC42546.1 or KQC45605.1
   Note: Reaction included by getModelFromHomology

287. diacylglycerol acyltransferase (1-16:1, 2-18:1, 3-16:1), lipid particle, EC 2.3.1.20, 2.3.1.22
   palmitoleoyl-CoA(4-) + diglyceride (1-16:1, 2-18:1) -> CoA + triglyceride (1-16:1, 2-18:1, 3-16:1)  (lipid particle)
   Genes: KQC40924.1
   Note: Reaction included by getModelFromHomology

288. TAG lipase (1-16:1, 2-18:1, 3-16:1), lipid particle, EC 3.1.1.-, 3.1.1.3
   triglyceride (1-16:1, 2-18:1, 3-16:1) + H2O -> H+ + palmitoleate + diglyceride (1-16:1, 2-18:1)  (lipid particle)
   Genes: KQC41069.1 or KQC42058.1 or KQC42546.1 or KQC45605.1
   Note: Reaction included by getModelFromHomology

289. diacylglycerol acyltransferase (1-16:1, 2-18:1, 3-18:0), lipid particle, EC 2.3.1.20, 2.3.1.22
   stearoyl-CoA + diglyceride (1-16:1, 2-18:1) -> CoA + triglyceride (1-16:1, 2-18:1, 3-18:0)  (lipid particle)
   Genes: KQC40924.1
   Note: Reaction included by getModelFromHomology

290. TAG lipase (1-16:1, 2-18:1, 3-18:0), lipid particle, EC 3.1.1.-, 3.1.1.3
   triglyceride (1-16:1, 2-18:1, 3-18:0) + H2O -> H+ + stearate + diglyceride (1-16:1, 2-18:1)  (lipid particle)
   Genes: KQC41069.1 or KQC42058.1 or KQC42546.1 or KQC45605.1
   Note: Reaction included by getModelFromHomology

291. diacylglycerol acyltransferase (1-16:1, 2-18:1, 3-18:1), lipid particle, EC 2.3.1.20, 2.3.1.22
   oleoyl-CoA + diglyceride (1-16:1, 2-18:1) -> CoA + triglyceride (1-16:1, 2-18:1, 3-18:1)  (lipid particle)
   Genes: KQC40924.1
   Note: Reaction included by getModelFromHomology

292. TAG lipase (1-16:1, 2-18:1, 3-18:1), lipid particle, EC 3.1.1.-, 3.1.1.3
   triglyceride (1-16:1, 2-18:1, 3-18:1) + H2O -> H+ + oleate + diglyceride (1-16:1, 2-18:1)  (lipid particle)
   Genes: KQC41069.1 or KQC42058.1 or KQC42546.1 or KQC45605.1
   Note: Reaction included by getModelFromHomology

293. DAG lipase (1-16:1, 2-18:1), lipid particle, EC 3.1.1.3
   diglyceride (1-16:1, 2-18:1) + H2O -> H+ + oleate + 1-monoglyceride (16:1)  (lipid particle)
   Genes: KQC42058.1
   Note: Reaction included by getModelFromHomology

294. diacylglycerol acyltransferase (1-18:0, 2-16:1, 3-16:0), lipid particle, EC 2.3.1.20, 2.3.1.22
   palmitoyl-CoA + diglyceride (1-18:0, 2-16:1) -> CoA + triglyceride (1-18:0, 2-16:1, 3-16:0)  (lipid particle)
   Genes: KQC40924.1
   Note: Reaction included by getModelFromHomology

295. TAG lipase (1-18:0, 2-16:1, 3-16:0), lipid particle, EC 3.1.1.-, 3.1.1.3
   triglyceride (1-18:0, 2-16:1, 3-16:0) + H2O -> H+ + palmitate + diglyceride (1-18:0, 2-16:1)  (lipid particle)
   Genes: KQC41069.1 or KQC42058.1 or KQC42546.1 or KQC45605.1
   Note: Reaction included by getModelFromHomology

296. diacylglycerol acyltransferase (1-18:0, 2-16:1, 3-16:1), lipid particle, EC 2.3.1.20, 2.3.1.22
   palmitoleoyl-CoA(4-) + diglyceride (1-18:0, 2-16:1) -> CoA + triglyceride (1-18:0, 2-16:1, 3-16:1)  (lipid particle)
   Genes: KQC40924.1
   Note: Reaction included by getModelFromHomology

297. TAG lipase (1-18:0, 2-16:1, 3-16:1), lipid particle, EC 3.1.1.-, 3.1.1.3
   triglyceride (1-18:0, 2-16:1, 3-16:1) + H2O -> H+ + palmitoleate + diglyceride (1-18:0, 2-16:1)  (lipid particle)
   Genes: KQC41069.1 or KQC42058.1 or KQC42546.1 or KQC45605.1
   Note: Reaction included by getModelFromHomology

298. diacylglycerol acyltransferase (1-18:0, 2-16:1, 3-18:0), lipid particle, EC 2.3.1.20, 2.3.1.22
   stearoyl-CoA + diglyceride (1-18:0, 2-16:1) -> CoA + triglyceride (1-18:0, 2-16:1, 3-18:0)  (lipid particle)
   Genes: KQC40924.1
   Note: Reaction included by getModelFromHomology

299. TAG lipase (1-18:0, 2-16:1, 3-18:0), lipid particle, EC 3.1.1.-, 3.1.1.3
   triglyceride (1-18:0, 2-16:1, 3-18:0) + H2O -> H+ + stearate + diglyceride (1-18:0, 2-16:1)  (lipid particle)
   Genes: KQC41069.1 or KQC42058.1 or KQC42546.1 or KQC45605.1
   Note: Reaction included by getModelFromHomology

300. diacylglycerol acyltransferase (1-18:0, 2-16:1, 3-18:1), lipid particle, EC 2.3.1.20, 2.3.1.22
   oleoyl-CoA + diglyceride (1-18:0, 2-16:1) -> CoA + triglyceride (1-18:0, 2-16:1, 3-18:1)  (lipid particle)
   Genes: KQC40924.1
   Note: Reaction included by getModelFromHomology

301. TAG lipase (1-18:0, 2-16:1, 3-18:1), lipid particle, EC 3.1.1.-, 3.1.1.3
   triglyceride (1-18:0, 2-16:1, 3-18:1) + H2O -> H+ + oleate + diglyceride (1-18:0, 2-16:1)  (lipid particle)
   Genes: KQC41069.1 or KQC42058.1 or KQC42546.1 or KQC45605.1
   Note: Reaction included by getModelFromHomology

302. DAG lipase (1-18:0, 2-16:1), lipid particle, EC 3.1.1.3
   diglyceride (1-18:0, 2-16:1) + H2O -> H+ + palmitoleate + 1-monoglyceride (18:0)  (lipid particle)
   Genes: KQC42058.1
   Note: Reaction included by getModelFromHomology

303. MAG lipase (1-18:0), lipid particle, EC 3.1.1.23
   H2O + 1-monoglyceride (18:0) -> H+ + stearate + glycerol  (lipid particle)
   Genes: KQC42716.1
   Note: Reaction included by getModelFromHomology

304. diacylglycerol acyltransferase (1-18:0, 2-18:1, 3-16:0), lipid particle, EC 2.3.1.20, 2.3.1.22
   palmitoyl-CoA + diglyceride (1-18:0, 2-18:1) -> CoA + triglyceride (1-18:0, 2-18:1, 3-16:0)  (lipid particle)
   Genes: KQC40924.1
   Note: Reaction included by getModelFromHomology

305. TAG lipase (1-18:0, 2-18:1, 3-16:0), lipid particle, EC 3.1.1.-, 3.1.1.3
   triglyceride (1-18:0, 2-18:1, 3-16:0) + H2O -> H+ + palmitate + diglyceride (1-18:0, 2-18:1)  (lipid particle)
   Genes: KQC41069.1 or KQC42058.1 or KQC42546.1 or KQC45605.1
   Note: Reaction included by getModelFromHomology

306. diacylglycerol acyltransferase (1-18:0, 2-18:1, 3-16:1), lipid particle, EC 2.3.1.20, 2.3.1.22
   palmitoleoyl-CoA(4-) + diglyceride (1-18:0, 2-18:1) -> CoA + triglyceride (1-18:0, 2-18:1, 3-16:1)  (lipid particle)
   Genes: KQC40924.1
   Note: Reaction included by getModelFromHomology

307. TAG lipase (1-18:0, 2-18:1, 3-16:1), lipid particle, EC 3.1.1.-, 3.1.1.3
   triglyceride (1-18:0, 2-18:1, 3-16:1) + H2O -> H+ + palmitoleate + diglyceride (1-18:0, 2-18:1)  (lipid particle)
   Genes: KQC41069.1 or KQC42058.1 or KQC42546.1 or KQC45605.1
   Note: Reaction included by getModelFromHomology

308. diacylglycerol acyltransferase (1-18:0, 2-18:1, 3-18:0), lipid particle, EC 2.3.1.20, 2.3.1.22
   stearoyl-CoA + diglyceride (1-18:0, 2-18:1) -> CoA + triglyceride (1-18:0, 2-18:1, 3-18:0)  (lipid particle)
   Genes: KQC40924.1
   Note: Reaction included by getModelFromHomology

309. TAG lipase (1-18:0, 2-18:1, 3-18:0), lipid particle, EC 3.1.1.-, 3.1.1.3
   triglyceride (1-18:0, 2-18:1, 3-18:0) + H2O -> H+ + stearate + diglyceride (1-18:0, 2-18:1)  (lipid particle)
   Genes: KQC41069.1 or KQC42058.1 or KQC42546.1 or KQC45605.1
   Note: Reaction included by getModelFromHomology

310. diacylglycerol acyltransferase (1-18:0, 2-18:1, 3-18:1), lipid particle, EC 2.3.1.20, 2.3.1.22
   oleoyl-CoA + diglyceride (1-18:0, 2-18:1) -> CoA + triglyceride (1-18:0, 2-18:1, 3-18:1)  (lipid particle)
   Genes: KQC40924.1
   Note: Reaction included by getModelFromHomology

311. TAG lipase (1-18:0, 2-18:1, 3-18:1), lipid particle, EC 3.1.1.-, 3.1.1.3
   triglyceride (1-18:0, 2-18:1, 3-18:1) + H2O -> H+ + oleate + diglyceride (1-18:0, 2-18:1)  (lipid particle)
   Genes: KQC41069.1 or KQC42058.1 or KQC42546.1 or KQC45605.1
   Note: Reaction included by getModelFromHomology

312. DAG lipase (1-18:0, 2-18:1), lipid particle, EC 3.1.1.3
   diglyceride (1-18:0, 2-18:1) + H2O -> H+ + oleate + 1-monoglyceride (18:0)  (lipid particle)
   Genes: KQC42058.1
   Note: Reaction included by getModelFromHomology

313. diacylglycerol acyltransferase (1-18:1, 2-16:1, 3-16:0), lipid particle, EC 2.3.1.20, 2.3.1.22
   palmitoyl-CoA + diglyceride (1-18:1, 2-16:1) -> CoA + triglyceride (1-18:1, 2-16:1, 3-16:0)  (lipid particle)
   Genes: KQC40924.1
   Note: Reaction included by getModelFromHomology

314. TAG lipase (1-18:1, 2-16:1, 3-16:0), lipid particle, EC 3.1.1.-, 3.1.1.3
   triglyceride (1-18:1, 2-16:1, 3-16:0) + H2O -> H+ + palmitate + diglyceride (1-18:1, 2-16:1)  (lipid particle)
   Genes: KQC41069.1 or KQC42058.1 or KQC42546.1 or KQC45605.1
   Note: Reaction included by getModelFromHomology

315. diacylglycerol acyltransferase (1-18:1, 2-16:1, 3-16:1), lipid particle, EC 2.3.1.20, 2.3.1.22
   palmitoleoyl-CoA(4-) + diglyceride (1-18:1, 2-16:1) -> CoA + triglyceride (1-18:1, 2-16:1, 3-16:1)  (lipid particle)
   Genes: KQC40924.1
   Note: Reaction included by getModelFromHomology

316. TAG lipase (1-18:1, 2-16:1, 3-16:1), lipid particle, EC 3.1.1.-, 3.1.1.3
   triglyceride (1-18:1, 2-16:1, 3-16:1) + H2O -> H+ + palmitoleate + diglyceride (1-18:1, 2-16:1)  (lipid particle)
   Genes: KQC41069.1 or KQC42058.1 or KQC42546.1 or KQC45605.1
   Note: Reaction included by getModelFromHomology

317. diacylglycerol acyltransferase (1-18:1, 2-16:1, 3-18:0), lipid particle, EC 2.3.1.20, 2.3.1.22
   stearoyl-CoA + diglyceride (1-18:1, 2-16:1) -> CoA + triglyceride (1-18:1, 2-16:1, 3-18:0)  (lipid particle)
   Genes: KQC40924.1
   Note: Reaction included by getModelFromHomology

318. TAG lipase (1-18:1, 2-16:1, 3-18:0), lipid particle, EC 3.1.1.-, 3.1.1.3
   triglyceride (1-18:1, 2-16:1, 3-18:0) + H2O -> H+ + stearate + diglyceride (1-18:1, 2-16:1)  (lipid particle)
   Genes: KQC41069.1 or KQC42058.1 or KQC42546.1 or KQC45605.1
   Note: Reaction included by getModelFromHomology

319. diacylglycerol acyltransferase (1-18:1, 2-16:1, 3-18:1), lipid particle, EC 2.3.1.20, 2.3.1.22
   oleoyl-CoA + diglyceride (1-18:1, 2-16:1) -> CoA + triglyceride (1-18:1, 2-16:1, 3-18:1)  (lipid particle)
   Genes: KQC40924.1
   Note: Reaction included by getModelFromHomology

320. TAG lipase (1-18:1, 2-16:1, 3-18:1), lipid particle, EC 3.1.1.-, 3.1.1.3
   triglyceride (1-18:1, 2-16:1, 3-18:1) + H2O -> H+ + oleate + diglyceride (1-18:1, 2-16:1)  (lipid particle)
   Genes: KQC41069.1 or KQC42058.1 or KQC42546.1 or KQC45605.1
   Note: Reaction included by getModelFromHomology

321. DAG lipase (1-18:1, 2-16:1), lipid particle, EC 3.1.1.3
   diglyceride (1-18:1, 2-16:1) + H2O -> H+ + palmitoleate + 1-monoglyceride (18:1)  (lipid particle)
   Genes: KQC42058.1
   Note: Reaction included by getModelFromHomology

322. MAG lipase (1-18:1), lipid particle, EC 3.1.1.23
   H2O + 1-monoglyceride (18:1) -> H+ + oleate + glycerol  (lipid particle)
   Genes: KQC42716.1
   Note: Reaction included by getModelFromHomology

323. diacylglycerol acyltransferase (1-18:1, 2-18:1, 3-16:0), lipid particle, EC 2.3.1.20, 2.3.1.22
   palmitoyl-CoA + diglyceride (1-18:1, 2-18:1) -> CoA + triglyceride (1-18:1, 2-18:1, 3-16:0)  (lipid particle)
   Genes: KQC40924.1
   Note: Reaction included by getModelFromHomology

324. TAG lipase (1-18:1, 2-18:1, 3-16:0), lipid particle, EC 3.1.1.-, 3.1.1.3
   triglyceride (1-18:1, 2-18:1, 3-16:0) + H2O -> H+ + palmitate + diglyceride (1-18:1, 2-18:1)  (lipid particle)
   Genes: KQC41069.1 or KQC42058.1 or KQC42546.1 or KQC45605.1
   Note: Reaction included by getModelFromHomology

325. diacylglycerol acyltransferase (1-18:1, 2-18:1, 3-16:1), lipid particle, EC 2.3.1.20, 2.3.1.22
   palmitoleoyl-CoA(4-) + diglyceride (1-18:1, 2-18:1) -> CoA + triglyceride (1-18:1, 2-18:1, 3-16:1)  (lipid particle)
   Genes: KQC40924.1
   Note: Reaction included by getModelFromHomology

326. TAG lipase (1-18:1, 2-18:1, 3-16:1), lipid particle, EC 3.1.1.-, 3.1.1.3
   triglyceride (1-18:1, 2-18:1, 3-16:1) + H2O -> H+ + palmitoleate + diglyceride (1-18:1, 2-18:1)  (lipid particle)
   Genes: KQC41069.1 or KQC42058.1 or KQC42546.1 or KQC45605.1
   Note: Reaction included by getModelFromHomology

327. diacylglycerol acyltransferase (1-18:1, 2-18:1, 3-18:0), lipid particle, EC 2.3.1.20, 2.3.1.22
   stearoyl-CoA + diglyceride (1-18:1, 2-18:1) -> CoA + triglyceride (1-18:1, 2-18:1, 3-18:0)  (lipid particle)
   Genes: KQC40924.1
   Note: Reaction included by getModelFromHomology

328. TAG lipase (1-18:1, 2-18:1, 3-18:0), lipid particle, EC 3.1.1.-, 3.1.1.3
   triglyceride (1-18:1, 2-18:1, 3-18:0) + H2O -> H+ + stearate + diglyceride (1-18:1, 2-18:1)  (lipid particle)
   Genes: KQC41069.1 or KQC42058.1 or KQC42546.1 or KQC45605.1
   Note: Reaction included by getModelFromHomology

329. diacylglycerol acyltransferase (1-18:1, 2-18:1, 3-18:1), lipid particle, EC 2.3.1.20, 2.3.1.22
   oleoyl-CoA + diglyceride (1-18:1, 2-18:1) -> CoA + triglyceride (1-18:1, 2-18:1, 3-18:1)  (lipid particle)
   Genes: KQC40924.1
   Note: Reaction included by getModelFromHomology

330. TAG lipase (1-18:1, 2-18:1, 3-18:1), lipid particle, EC 3.1.1.-, 3.1.1.3
   triglyceride (1-18:1, 2-18:1, 3-18:1) + H2O -> H+ + oleate + diglyceride (1-18:1, 2-18:1)  (lipid particle)
   Genes: KQC41069.1 or KQC42058.1 or KQC42546.1 or KQC45605.1
   Note: Reaction included by getModelFromHomology

331. DAG lipase (1-18:1, 2-18:1), lipid particle, EC 3.1.1.3
   diglyceride (1-18:1, 2-18:1) + H2O -> H+ + oleate + 1-monoglyceride (18:1)  (lipid particle)
   Genes: KQC42058.1
   Note: Reaction included by getModelFromHomology

Subsystem: Glycerolipid metabolism